Cardiolipin Biosynthesis CL(20:5(5Z,8Z,11Z,14Z,17Z)/20:3(11Z,14Z,17Z)/18:0/20:3(11Z,14Z,17Z)) (SMP0249005)

Organism: Homo sapiens
Category: Metabolite Pathway / Metabolic

Summary:
Cardiolipin (CL) is an important component of the inner mitochondrial membrane where it constitutes about 20% of the total lipid composition. It is essential for the optimal function of numerous enzymes that are involved in mitochondrial energy metabolism (Wikipedia). Cardiolipin biosynthesis occurs mainly in the mitochondria, but there also exists an alternative synthesis route for CDP-diacylglycerol that takes place in the endoplasmic reticulum. This second route may supplement this pathway. All membrane-localized enzymes are coloured dark green in the image. First, dihydroxyacetone phosphate (or glycerone phosphate) from glycolysis is used by the cytosolic enzyme glycerol-3-phosphate dehydrogenase [NAD(+)] to synthesize sn-glycerol 3-phosphate. Second, the mitochondrial outer membrane enzyme glycerol-3-phosphate acyltransferase esterifies an acyl-group to the sn-1 position of sn-glycerol 3-phosphate to form 1-acyl-sn-glycerol 3-phosphate (lysophosphatidic acid or LPA). Third, the enzyme 1-acyl-sn-glycerol-3-phosphate acyltransferase converts LPA into phosphatidic acid (PA or 1,2-diacyl-sn-glycerol 3-phosphate) by esterifying an acyl-group to the sn-2 position of the glycerol backbone. PA is then transferred to the inner mitochondrial membrane to continue cardiolipin synthesis. Fourth, magnesium-dependent phosphatidate cytidylyltransferase catalyzes the conversion of PA into CDP-diacylglycerol. Fifth, CDP-diacylglycerol--glycerol-3-phosphate 3-phosphatidyltransferase synthesizes phosphatidylglycerophosphate (PGP). Sixth, phosphatidylglycerophosphatase and protein-tyrosine phosphatase dephosphorylates PGP to form phosphatidylglycerol (PG). Last, cardiolipin synthase catalyzes the synthesis of cardiolipin by transferring a phosphatidyl group from a second CDP-diacylglycerol to PG. It requires a divalent metal cation cofactor.

Reactions among these elements:
1. Dihydroxyacetone phosphate + NADH => Glycerol 3-phosphate + NAD; catalysed by Glycerol-3-phosphate dehydrogenase [NAD(+)], cytoplasmic (GPD1)
2. Eicosapentaenoyl-CoA + Glycerol 3-phosphate => Coenzyme A + LysoPA(20:5(5Z,8Z,11Z,14Z,17Z)/0:0); catalysed by Glycerol-3-phosphate acyltransferase (GPAM)

Proteins:
Glycerol-3-phosphate dehydrogenase [NAD(+)], cytoplasmic (GPD1, P21695); 1-Acyl-sn-glycerol-3-phosphate acyltransferase epsilon (AGPAT5, Q9NUQ2); Phosphatidate cytidylyltransferase 2 (CDS2, O95674); CDP-diacylglycerol--glycerol-3-phosphate 3-phosphatidyltransferase, mitochondrial (PGS1, Q32NB8); Phosphatidylglycerophosphatase and protein-tyrosine phosphatase 1 (PTPMT1, Q8WUK0); Cardiolipin synthase (CRLS1, Q9UJA2); Glycerol-3-phosphate acyltransferase

Genes in the diagram:
GPAM

Metabolites:
Coenzyme A; Cytidine monophosphate; Cytidine triphosphate; Dihydroxyacetone phosphate; Eicosapentaenoyl-CoA; Eicosatrienoyl-CoA; Glycerol 3-phosphate; Hydrogen Ion; LysoPA(20:5(5Z,8Z,11Z,14Z,17Z)/0:0); NAD; NADH; PG(16:0/16:0); Phosphate; Pyrophosphate; Water

References:
PMID 16678169, PMID 21173190, PMID 22409430, PMID 16460752, PMID 24549054, PMID 7772607, PMID 14702039, PMID 17974005